Selenoamino acid metabolism in an organism or community that the file does not name
Subsystem of SRR9205655.asm1 (Gibbons-Lab/2021_microbiome_course_data), a genome-scale metabolic model of an organism or community that the file does not name. It holds 6 reactions and 6 genes.
The model file names no subsystems; reactions are grouped by the subsystem or pathway that their identifiers have in BiGG, VMH, KEGG or MetaCyc, so a group may be only a fragment of its pathway.

1. Se-Adenosylselenohomocysteine hydrolase, EC 3.3.1.1
   H2O + Se-Adenosylselenohomocysteine → Adenosine + Selenohomocysteine  (cytosol)
   Genes: k141_78_38

2. Se-Adenosylselenohomocysteine hydrolase, EC 3.3.1.1
   H2O + Se-Adenosylselenohomocysteine ⇌ Adenosine + Selenohomocysteine  (cytosol)
   Genes: k141_78_38

3. Selenate adenylyltransferase, EC 2.7.7.4
   ATP + H+ + Selenate → Adenylylselenate + Diphosphate  (cytosol)
   Genes: k141_70_15 or (k141_70_16 and k141_70_17)

4. Adenylyl-selenate kinase, EC 2.7.1.25
   Adenylylselenate + ATP → 3'-Phosphoadenylylselenate + ADP + H+  (cytosol)
   Genes: k141_70_15 or (k141_70_16 and k141_70_17)

5. O3-Acetyl-L-serine acetate-lyase (adding hydrogen sulfide), cytosol, EC 2.5.1.47
   O-Acetyl-L-serine + Selenide → Acetate + Selenocysteine  (cytosol)
   Genes: k141_7_7

6. Selenocysteine lyase (nadph)
   NADPH + Selenocysteine → L-Alanine + NADP+ + Selenide  (cytosol)
   Genes: k141_121_9